# Valine, leucine and isoleucine biosynthesis - Pseudoxanthomonas suwonensis J1
KEGG pathway psuw00290
Organism: Pseudoxanthomonas suwonensis J1 (Prokaryotes > Bacteria > other Gammaproteobacteria > Pseudoxanthomonas)
Derived from the reference map by orthology, which does not show that the pathway is active here.
Class: Metabolism > Amino acid metabolism

Valine/isoleucine biosynthesis, pyruvate => valine / 2-oxobutanoate => isoleucine (module M00019, complete in this genome)
(1) Pyruvate => (S)-2-Acetolactate. (S)-2-Acetolactate + CO2 <=> 2 Pyruvate (R00226, EC 2.2.1.6). Catalysed by acetolactate synthase I/II/III large subunit: WQ53_05115; acetolactate synthase II small subunit: WQ53_05120.
(2) (S)-2-Acetolactate <=> 3-Hydroxy-3-methyl-2-oxobutanoic acid (R05071, EC 1.1.1.86). Catalysed by ketol-acid reductoisomerase: WQ53_05110.
(3) 3-Hydroxy-3-methyl-2-oxobutanoic acid <=> (R)-2,3-Dihydroxy-3-methylbutanoate. (R)-2,3-Dihydroxy-3-methylbutanoate + NADP+ <=> 3-Hydroxy-3-methyl-2-oxobutanoic acid + NADPH + H+ (R04440, EC 1.1.1.86). Catalysed by ketol-acid reductoisomerase: WQ53_05110.
* Alternative to steps 2-3: (S)-2-Acetolactate => (R)-2,3-Dihydroxy-3-methylbutanoate. (R)-2,3-Dihydroxy-3-methylbutanoate + NADP+ <=> (S)-2-Acetolactate + NADPH + H+ (R04439, EC 1.1.1.86). Catalysed by ketol-acid reductoisomerase: WQ53_05110.
(4) (R)-2,3-Dihydroxy-3-methylbutanoate => 3-Methyl-2-oxobutanoic acid. (R)-2,3-Dihydroxy-3-methylbutanoate <=> 3-Methyl-2-oxobutanoic acid + H2O (R04441, EC 4.2.1.9). Catalysed by dihydroxy-acid dehydratase: WQ53_05105.
(5) 3-Methyl-2-oxobutanoic acid => L-Valine. L-Valine + 2-Oxoglutarate <=> 3-Methyl-2-oxobutanoic acid + L-Glutamate (R01214, EC 2.6.1.42). Catalysed by branched-chain amino acid aminotransferase: WQ53_04690.
(6) New starting compound: 2-Oxobutanoate => (S)-2-Aceto-2-hydroxybutanoate. Pyruvate + 2-Oxobutanoate <=> (S)-2-Aceto-2-hydroxybutanoate + CO2 (R08648, EC 2.2.1.6). Catalysed by acetolactate synthase I/II/III large subunit: WQ53_05115; acetolactate synthase II small subunit: WQ53_05120.
(7) (S)-2-Aceto-2-hydroxybutanoate <=> (R)-3-Hydroxy-3-methyl-2-oxopentanoate (R05069, EC 1.1.1.86). Catalysed by ketol-acid reductoisomerase: WQ53_05110.
(8) (R)-3-Hydroxy-3-methyl-2-oxopentanoate <=> (R)-2,3-Dihydroxy-3-methylpentanoate. (R)-2,3-Dihydroxy-3-methylpentanoate + NADP+ <=> (R)-3-Hydroxy-3-methyl-2-oxopentanoate + NADPH + H+ (R05068, EC 1.1.1.86). Catalysed by ketol-acid reductoisomerase: WQ53_05110.
(9) (R)-2,3-Dihydroxy-3-methylpentanoate => (S)-3-Methyl-2-oxopentanoic acid. (R)-2,3-Dihydroxy-3-methylpentanoate <=> (S)-3-Methyl-2-oxopentanoic acid + H2O (R05070, EC 4.2.1.9). Catalysed by dihydroxy-acid dehydratase: WQ53_05105.
(10) (S)-3-Methyl-2-oxopentanoic acid => L-Isoleucine. L-Isoleucine + 2-Oxoglutarate <=> (S)-3-Methyl-2-oxopentanoic acid + L-Glutamate (R02199, EC 2.6.1.42). Catalysed by branched-chain amino acid aminotransferase: WQ53_04690.

Leucine biosynthesis, 2-oxoisovalerate => 2-oxoisocaproate (module M00432, complete in this genome)
(1) 3-Methyl-2-oxobutanoic acid + Acetyl-CoA => alpha-Isopropylmalate. alpha-Isopropylmalate + CoA <=> Acetyl-CoA + 3-Methyl-2-oxobutanoic acid + H2O (R01213, EC 2.3.3.13). Catalysed by 2-isopropylmalate synthase: WQ53_05130.
(2) alpha-Isopropylmalate <=> (2R,3S)-3-Isopropylmalate. alpha-Isopropylmalate <=> 2-Isopropylmaleate + H2O (R03968, EC 4.2.1.33). Catalysed by 3-isopropylmalate/(R)-2-methylmalate dehydratase large subunit: WQ53_05200; 3-isopropylmalate/(R)-2-methylmalate dehydratase small subunit: WQ53_05195. Then: (2R,3S)-3-Isopropylmalate <=> 2-Isopropylmaleate + H2O (R04001, EC 4.2.1.33). Catalysed by 3-isopropylmalate/(R)-2-methylmalate dehydratase large subunit: WQ53_05200; 3-isopropylmalate/(R)-2-methylmalate dehydratase small subunit: WQ53_05195.
(3) (2R,3S)-3-Isopropylmalate => 4-Methyl-2-oxopentanoate. (2R,3S)-3-Isopropylmalate + NAD+ <=> (2S)-2-Isopropyl-3-oxosuccinate + NADH + H+ (R04426, EC 1.1.1.85). Catalysed by 3-isopropylmalate dehydrogenase: WQ53_05140. Then: 4-Methyl-2-oxopentanoate + CO2 <=> (2S)-2-Isopropyl-3-oxosuccinate (R01652). Non-enzymatic.

Isoleucine biosynthesis, pyruvate => 2-oxobutanoate (module M00535, partly present)
(1) Pyruvate => (R)-2-Methylmalate. Reaction R07399. No gene is listed for this step.
(2) (R)-2-Methylmalate => 2-Methylmaleate. (R)-2-Methylmalate <=> 2-Methylmaleate + H2O (R03896, EC 4.2.1.35). Catalysed by 3-isopropylmalate/(R)-2-methylmalate dehydratase large subunit: WQ53_05200; 3-isopropylmalate/(R)-2-methylmalate dehydratase small subunit: WQ53_05195.
(3) 2-Methylmaleate => D-erythro-3-Methylmalate. 2-Methylmaleate + H2O <=> D-erythro-3-Methylmalate (R03898, EC 4.2.1.35). Catalysed by 3-isopropylmalate/(R)-2-methylmalate dehydratase large subunit: WQ53_05200; 3-isopropylmalate/(R)-2-methylmalate dehydratase small subunit: WQ53_05195.
(4) D-erythro-3-Methylmalate => 2-Oxobutanoate. 2-Oxobutanoate + CO2 + NADH + H+ <=> D-erythro-3-Methylmalate + NAD+ (R00994, EC 1.1.1.85). Catalysed by 3-isopropylmalate dehydrogenase: WQ53_05140.

Further reactions
* L-Threonine => 2-Oxobutanoate. L-Threonine <=> 2-Oxobutanoate + Ammonia (R00996, EC 4.3.1.19). Catalysed by threonine dehydratase: WQ53_05125, WQ53_08670.
* 3-Methyl-2-oxobutanoic acid <=> L-Valine. L-Valine + Pyruvate <=> 3-Methyl-2-oxobutanoic acid + L-Alanine (R01215, EC 2.6.1.66). Catalysed by alanine-synthesizing transaminase: WQ53_09735.
* 3-Methyl-2-oxobutanoic acid => L-Valine. L-Valine + H2O + NAD+ <=> 3-Methyl-2-oxobutanoic acid + Ammonia + NADH + H+ (R01434, EC 1.4.1.9). Catalysed by leucine dehydrogenase: WQ53_15285.
* (S)-3-Methyl-2-oxopentanoic acid => L-Isoleucine. L-Isoleucine + NAD+ + H2O <=> (S)-3-Methyl-2-oxopentanoic acid + Ammonia + NADH + H+ (R02196, EC 1.4.1.9). Catalysed by leucine dehydrogenase: WQ53_15285.
* L-Leucine <=> 4-Methyl-2-oxopentanoate. L-Leucine + H2O + NAD+ <=> 4-Methyl-2-oxopentanoate + Ammonia + NADH + H+ (R01088, EC 1.4.1.9). Catalysed by leucine dehydrogenase: WQ53_15285.
* L-Leucine <=> 4-Methyl-2-oxopentanoate. L-Leucine + 2-Oxoglutarate <=> 4-Methyl-2-oxopentanoate + L-Glutamate (R01090, EC 2.6.1.42). Catalysed by branched-chain amino acid aminotransferase: WQ53_04690.

Modules complete in this genome
* Valine/isoleucine biosynthesis, pyruvate => valine / 2-oxobutanoate => isoleucine (M00019)
* Isoleucine biosynthesis, threonine => 2-oxobutanoate => isoleucine (M00570)
* Leucine biosynthesis, 2-oxoisovalerate => 2-oxoisocaproate (M00432)
